Arginine and proline metabolism in Streptococcus pyogenes
Subsystem of mmc4 (jimkell/mostSandbox), a genome-scale metabolic model of Streptococcus pyogenes. It holds 9 reactions and 9 genes.
The model file names no subsystems; reactions are grouped by the subsystem or pathway that their identifiers have in BiGG, VMH, KEGG or MetaCyc, so a group may be only a fragment of its pathway.

reaction | equation | compartment | EC | gene rule | PMID
acetylornithine deacetylase | N2-Acetyl-L-ornithine + H2O -> Acetate + L-Ornithine | cytosol | 3.5.1.16 | Spy49_1193c | -
ornithine carbamoyltransferase | Carbamoyl phosphate + L-Ornithine <-> L-Citrulline + H+ + Phosphate | cytosol | 2.1.3.3 | Spy49_1195c | -
methylthioadenosine nucleosidase | 5-Methylthioadenosine + H2O -> 5-Methylthio-D-ribose + Adenine | cytosol | 3.2.2.16 | Spy49_0378 | -
succinate-semialdehyde dehydrogenase (NADP) | H2O + NADP+ + Succinic semialdehyde -> 2 H+ + NADPH + Succinate | cytosol | 1.2.1.16 | Spy49_0841 | -
carbamoyl-phosphate synthase (glutamine-hydrolysing) | 2 ATP + L-Glutamine + H2O + Bicarbonate -> 2 ADP + Carbamoyl phosphate + L-Glutamate + 2 H+ + Phosphate | cytosol | 6.3.5.5 | (Spy49_0653) and (Spy49_0654) | -
glutamate 5-kinase | ATP + L-Glutamate -> ADP + L-Glutamate 5-phosphate | cytosol | 2.7.2.11 | Spy49_1296c | -
glutamate-5-semialdehyde dehydrogenase | L-Glutamate 5-phosphate + H+ + NADPH -> L-Glutamate 5-semialdehyde + NADP+ + Phosphate | cytosol | 1.2.1.41 | Spy49_1295c | -
L-glutamate 5-semialdehyde dehydratase (spontaneous) | L-Glutamate 5-semialdehyde <-> 1-Pyrroline-5-carboxylate + H+ + H2O | cytosol | - | unknown gene | -
arginine deiminase | L-Arginine + H2O -> L-Citrulline + H+ + Ammonia | cytosol | 3.5.3.6 | Spy49_1197c | -

Genes: Spy49_1193c, Spy49_1296c, Spy49_1295c, Spy49_0378, Spy49_1195c, Spy49_0841, Spy49_0653, Spy49_0654, Spy49_1197c